Path2Models BMID000000140752: One carbon pool by folate
Organism: Streptococcus infantarius (strain CJ18)
20 reactions and 12 genes.
The model assigns no subsystems; reactions are grouped by the KEGG pathway of their KEGG reaction, so a group may be only a fragment of its pathway. Arrows are two-way because the pipeline did not curate directions.

1. 5,10-Methylenetetrahydrofolate:dUMP C-methyltransferase (MNXR5095_i), EC 2.1.1.45
   (6R)-5,10-methylenetetrahydrofolate + dUMP <=> dTMP + dihydrofolate(2-)  (intracellular)
   Genes: Sinf_1089

2. 5,6,7,8-tetrahydrofolate:NAD+ oxidoreductase (MNXR14705_i), EC 1.5.1.3
   H(+) + NADH(2-) + dihydrofolate(2-) <=> (6S)-5,6,7,8-tetrahydrofolate + NAD(+)  (intracellular)
   Genes: Sinf_1088

3. dihydrofolate:NAD+ oxidoreductase (MNXR14999_i), EC 1.5.1.3
   H(+) + NADH(2-) + folate <=> dihydrofolate(2-) + NAD(+)  (intracellular)
   Genes: Sinf_1088

4. 5,6,7,8-tetrahydrofolate:NADP+ oxidoreductase (MNXR1561_i), EC 1.5.1.3
   H(+) + dihydrofolate(2-) + NADPH <=> NADP(+) + (6S)-5,6,7,8-tetrahydrofolate  (intracellular)
   Genes: Sinf_1088

5. dihydrofolate:NADP+ oxidoreductase (MNXR2269_i), EC 1.5.1.3
   H(+) + NADPH + folate <=> dihydrofolate(2-) + NADP(+)  (intracellular)
   Genes: Sinf_1088

6. 5,10-methylenetetrahydrofolate:NADP+ oxidoreductase (MNXR3642_i), EC 1.5.1.5
   (6R)-5,10-methylenetetrahydrofolate + NADP(+) <=> (6R)-5,10-methenyltetrahydrofolate + NADPH  (intracellular)
   Genes: Sinf_0503

7. R04326 (MNXR15637_i), EC 2.1.2.2
   H2O + N(1)-(5-phospho-D-ribosyl)glycinamide(1-) + (6R)-5,10-methenyltetrahydrofolate <=> 2 H(+) + N(2)-formyl-N(1)-(5-phospho-D-ribosyl)glycinamide(2-) + (6S)-5,6,7,8-tetrahydrofolate  (intracellular)
   Genes: Sinf_0031

8. 10-Formyltetrahydrofolate:5'-phosphoribosylglycinamide formyltransferase (MNXR2551_i), EC 2.1.2.2
   H(+) + N(2)-formyl-N(1)-(5-phospho-D-ribosyl)glycinamide(2-) + (6S)-5,6,7,8-tetrahydrofolate <=> 10-formyltetrahydrofolate(2-) + N(1)-(5-phospho-D-ribosyl)glycinamide(1-)  (intracellular)
   Genes: Sinf_0031 or Sinf_0032 or Sinf_0959

9. 10-Formyltetrahydrofolate:5'-phosphoribosyl-5-amino-4-imidazolecarboxamide formyltransferase (MNXR588_i), EC 2.1.2.3
   10-formyltetrahydrofolate(2-) + 5-amino-1-(5-phospho-D-ribosyl)imidazole-4-carboxamide(2-) <=> 5-formamido-1-(5-phospho-D-ribosyl)imidazole-4-carboxamide(2-) + (6S)-5,6,7,8-tetrahydrofolate  (intracellular)
   Genes: Sinf_0032 or Sinf_0031 or Sinf_0959

10. 5,10-Methylenetetrahydrofolate:glycine hydroxymethyltransferase (MNXR2619_i), EC 2.1.2.1
   (6R)-5,10-methylenetetrahydrofolate + H2O + glycine <=> L-serine + (6S)-5,6,7,8-tetrahydrofolate  (intracellular)
   Genes: Sinf_0841

11. 10-Formyltetrahydrofolate:L-methionyl-tRNA N-formyltransferase (MNXR55425_i), EC 2.1.2.9
   (6S)-5,6,7,8-tetrahydrofolate + N-formylmethionyl-tRNA(fMet) <=> 10-formyltetrahydrofolate(2-) + Met-tRNA(Met)  (intracellular)
   Genes: Sinf_0401

12. 5,10-Methenyltetrahydrofolate 5-hydrolase (decyclizing) (MNXR3641_i), EC 3.5.4.9, 6.3.4.3
   H2O + (6R)-5,10-methenyltetrahydrofolate <=> H(+) + 10-formyltetrahydrofolate(2-)  (intracellular)
   Genes: Sinf_0503

13. Formate:tetrahydrofolate ligase (ADP-forming) (MNXR2319_i), EC 3.5.4.9, 6.3.4.3
   ATP + formate + (6S)-5,6,7,8-tetrahydrofolate <=> 10-formyltetrahydrofolate(2-) + ADP + phosphate  (intracellular)
   Genes: Sinf_0959 or Sinf_0031 or Sinf_0032

14. 5,6,7,8-tetrahydrofolate:NAD+ oxidoreductase (MNXR14706_i), EC 1.5.1.3
   2 H(+) + 2 NADH(2-) + folate <=> (6S)-5,6,7,8-tetrahydrofolate + 2 NAD(+)  (intracellular)
   Genes: Sinf_1088

15. 5,10-methylenetetrahydrofolate:NAD+ oxidoreductase (MNXR3643_i), EC 1.5.1.15, 1.5.1.5
   (6R)-5,10-methylenetetrahydrofolate + NAD(+) <=> NADH(2-) + (6R)-5,10-methenyltetrahydrofolate  (intracellular)
   Genes: Sinf_0503

16. 5-Formyltetrahydrofolate cyclo-ligase (ADP-forming) (MNXR55443_i), EC 6.3.3.2
   H(+) + ATP + 5-Formyltetrahydrofolate <=> H(+) + (6R)-5,10-methenyltetrahydrofolate + ADP + phosphate  (intracellular)
   Genes: Sinf_1837

17. 5,6,7,8-tetrahydrofolate:NADP+ oxidoreductase (MNXR14707_i), EC 1.5.1.3
   2 H(+) + 2 NADPH + folate <=> 2 NADP(+) + (6S)-5,6,7,8-tetrahydrofolate  (intracellular)
   Genes: Sinf_1088

18. 5-Methyltetrahydrofolate:L-homocysteine S-methyltransferase (MNXR3495_i), EC 2.1.1.13, 2.1.1.14
   L-methionine zwitterion + (6S)-5,6,7,8-tetrahydrofolate <=> homocysteine zwitterion + 5-methyltetrahydrofolate(2-)  (intracellular)
   Genes: Sinf_1083 or Sinf_1133 or Sinf_1134

19. 5,10-Methylenetetrahydrofolate:D-alanine 2-hydroxymethyltransferase (MNXR14750_i), EC 2.1.2.7
   D-alanine zwitterion + (6R)-5,10-methylenetetrahydrofolate + H2O <=> 2-methylserine zwitterion + (6S)-5,6,7,8-tetrahydrofolate  (intracellular)
   Genes: Sinf_0841

20. S-aminomethyldihydrolipoylprotein:(6S)-tetrahydrofolate aminomethyltransferase (ammonia-forming) (MNXR55550_i), EC 2.1.2.10
   NH4(+) + dihydrolipoylprotein + (6R)-5,10-methylenetetrahydrofolate <=> (6S)-5,6,7,8-tetrahydrofolate + S(8)-aminomethyldihydrolipoylprotein  (intracellular)
   Genes: Sinf_0841

Genes: Sinf_0031, Sinf_0032, Sinf_0959, Sinf_1089, Sinf_0841, Sinf_1088, Sinf_0503, Sinf_1837, Sinf_0401, Sinf_1083, Sinf_1133, Sinf_1134